One carbon pool by folate in Corynebacterium aurimucosum
Subsystem of 169292.0 (lanl/friendlyNets), a genome-scale metabolic model of Corynebacterium aurimucosum. It holds 9 reactions and 7 genes.
The model file names no subsystems; reactions are grouped by the subsystem or pathway that their identifiers have in BiGG, VMH, KEGG or MetaCyc, so a group may be only a fragment of its pathway.

1. 5-methyltetrahydrofolate:NADP+ oxidoreductase, EC 1.5.1.20
   5-Methyltetrahydrofolate + NADP ⇌ 5-10-Methylenetetrahydrofolate + NADPH + H+  (cytosol)
   Genes: WP_201828896.1

2. 5,10-methylenetetrahydrofolate:NADP+ oxidoreductase, EC 1.5.1.5
   NADP + 5-10-Methylenetetrahydrofolate ⇌ 5-10-Methenyltetrahydrofolate + NADPH  (cytosol)
   Genes: WP_070446440.1

3. 5,10-Methenyltetrahydrofolate 5-hydrolase(decyclizing), EC 3.5.4.9
   H2O + 5-10-Methenyltetrahydrofolate ⇌ H+ + 10-Formyltetrahydrofolate  (cytosol)
   Genes: WP_070446440.1

4. rxn03005, EC 2.1.2.2
   N-Formyl-GAR + 2 H+ + Tetrahydrofolate ⇌ GAR + H2O + 5-10-Methenyltetrahydrofolate  (cytosol)
   Genes: WP_201828516.1

5. S-Aminomethyldihydrolipoylprotein:(6S)-tetrahydrofolate aminomethyltransferase (ammonia-forming), EC 2.1.2.10
   H2O + 5-10-Methenyltetrahydrofolate ⇌ H+ + 5-Formyltetrahydrofolate  (cytosol)
   Genes: WP_201828439.1

6. 5-Formyltetrahydrofolate cyclo-ligase (ADP-forming), EC 6.3.3.2
   5-Formyltetrahydrofolate + ATP → ADP + Phosphate + 5-10-Methenyltetrahydrofolate  (cytosol)
   Genes: WP_201828501.1

7. Formate:tetrahydrofolate ligase (ADP-forming), EC 6.3.4.3
   ATP + Formate + Tetrahydrofolate → ADP + Phosphate + 10-Formyltetrahydrofolate  (cytosol)
   Genes: WP_201828214.1

8. 5,6,7,8-Tetrahydrofolate:NADP+ oxidoreductase, EC 1.5.1.3
   NADP + Tetrahydrofolate ⇌ NADPH + H+ + Dihydrofolate  (cytosol)
   Genes: WP_201828531.1

9. Dihydrofolate:NADP+ oxidoreductase, EC 1.5.1.3
   Dihydrofolate + NADP ⇌ Folate + NADPH + H+  (cytosol)
   Genes: WP_201828531.1